De Novo Triacylglycerol Biosynthesis TG(16:0/18:1(9Z)/20:3(5Z,8Z,11Z)) (SMP0089240, PW090260)

Organism: Rattus norvegicus
Category: Metabolic

Steps:
1. NADH + Dihydroxyacetone phosphate + Hydrogen Ion => NAD + Glycerol 3-phosphate; catalysed by Glycerol-3-phosphate dehydrogenase [NAD(+)], cytoplasmic (Gpd1l)
2. Palmityl-CoA + Glycerol 3-phosphate => Coenzyme A + LPA(16:0/0:0); catalysed by Glycerol-3-phosphate acyltransferase 2, mitochondrial (Gpat2)
3. Transport: LPA(16:0/0:0) [Mitochondrial Outer Membrane] => LPA(16:0/0:0) [Endoplasmic Reticulum Membrane]
4. Oleoyl-CoA + LPA(16:0/0:0) => Coenzyme A + PA(16:0/18:1(9Z)); catalysed by 1-acylglycerol-3-phosphate O-acyltransferase 1
5. PA(16:0/18:1(9Z)) + Water => DG(16:0/18:1(9Z)/0:0) + Phosphate; catalysed by Lipin 2
6. DG(16:0/18:1(9Z)/0:0) + Meadoyl-CoA => Coenzyme A + TG(16:0/18:1(9Z)/20:3(5Z,8Z,11Z)); catalysed by Diacylglycerol O-acyltransferase (Dgat1)

Linked pathways:
Glycolysis via Dihydroxyacetone phosphate

Proteins:
Glycerol-3-phosphate dehydrogenase [NAD(+)] (Gpd1l, D3ZAP9); Glycerol-3-phosphate acyltransferase 2, mitochondrial (Gpat2, D3ZI76); 1-acylglycerol-3-phosphate O-acyltransferase 1; Lipin 2; Diacylglycerol O-acyltransferase 1 (Dgat1, Q9ERM3)

Metabolites:
Coenzyme A; DG(16:0/18:1(9Z)/0:0); Dihydroxyacetone phosphate; Glycerol 3-phosphate; Hydrogen Ion; LPA(16:0/0:0); Meadoyl-CoA; NAD; NADH; Oleoyl-CoA; PA(16:0/18:1(9Z)); Palmityl-CoA; Phosphate; TG(16:0/18:1(9Z)/20:3(5Z,8Z,11Z)); Water

Summary:
A triglyceride (TG, triacylglycerol, TAG, or triacylglyceride) is an ester derived from glycerol and three fatty acids. Triglycerides are the main constituents of body fat in humans and other animals, as well as vegetable fat. They are also present in the blood to enable the bidirectional transference of adipose fat and blood glucose from the liver, and are a major component of human skin oils (Wikipedia). De novo biosynthesis of triglycerides is also known as the phosphatidic acid pathway, and it is mainly associated with the liver and adipose tissue. All membrane-localized enzymes are coloured dark green in the image. First, dihydroxyacetone phosphate (or glycerone phosphate) from glycolysis is used by the cytosolic enzyme glycerol-3-phosphate dehydrogenase [NAD(+)] to synthesize sn-glycerol 3-phosphate. Second, the mitochondrial outer membrane enzyme glycerol-3-phosphate acyltransferase esterifies an acyl-group to the sn-1 position of sn-glycerol 3-phosphate to form 1-acyl-sn-glycerol 3-phosphate (lysophosphatidic acid or LPA). The next three steps are localized to the endoplasmic reticulum membrane. The enzyme 1-acyl-sn-glycerol-3-phosphate acyltransferase converts LPA into phosphatidic acid (1,2-diacyl-sn-glycerol 3-phosphate) by esterifying an acyl-group to the sn-2 position of the glycerol backbone. Next, magnesium-dependent phosphatidate phosphatase catalyzes the conversion of phosphatidic acid into diacylglycerol. Last, the enzyme diacylglycerol O-acyltransferase synthesizes triacylglycerol from diacylglycerol and a fatty acyl-CoA.